A KEGG organism pathway
Organism: Pseudogemmobacter blasticus (Prokaryotes > Bacteria > Alphaproteobacteria > Pseudogemmobacter) (part 7 of 8)
Projected from a reference pathway through KEGG orthologs, so not all of it need apply to this organism.

Further reactions:
  Chitobiose <=> N-Acetyl-D-glucosamine. Chitobiose + H2O <=> 2 N-Acetyl-D-glucosamine (R00022, EC 3.2.1.52). Catalysed by beta-N-acetylhexosaminidase: B6K69_01250.
  Uroporphyrinogen I <=> Coproporphyrinogen I. Uroporphyrinogen I <=> Coproporphyrinogen I + 4 CO2 (R04972, EC 4.1.1.37). Catalysed by uroporphyrinogen decarboxylase: B6K69_13070.
  Protoporphyrin <=> Magnesium protoporphyrin. ATP + Protoporphyrin + Magnesium cation + H2O <=> ADP + Orthophosphate + Magnesium protoporphyrin + 2 H+ (R03877, EC 6.6.1.1). Catalysed by magnesium chelatase subunit H: B6K69_03490; magnesium chelatase subunit D: B6K69_03425; magnesium chelatase subunit I: B6K69_03420.
  Magnesium protoporphyrin <=> Magnesium protoporphyrin monomethyl ester. S-Adenosyl-L-methionine + Magnesium protoporphyrin <=> S-Adenosyl-L-homocysteine + Magnesium protoporphyrin monomethyl ester (R04237, EC 2.1.1.11). Catalysed by magnesium-protoporphyrin O-methyltransferase: B6K69_03500.
  Links NADPH + Magnesium protoporphyrin monomethyl ester and NADP+ + Divinylprotochlorophyllide. Magnesium protoporphyrin monomethyl ester + 3 NADPH + 3 H+ + 3 Oxygen <=> Divinylprotochlorophyllide + 3 NADP+ + 5 H2O (R10068, EC 1.14.13.81). Catalysed by magnesium-protoporphyrin IX monomethyl ester (oxidative) cyclase: B6K69_03530.
  Divinylprotochlorophyllide <=> Protochlorophyllide. Divinylprotochlorophyllide + 2 H+ <=> Protochlorophyllide (R06271). Catalysed by divinyl protochlorophyllide a 8-vinyl-reductase: B6K69_03455.
  Chlorophyllide <=> Chlorophyll a. Chlorophyllide + Phytyl diphosphate <=> Chlorophyll a + Diphosphate (R06284, EC 2.5.1.62). Catalysed by chlorophyll/bacteriochlorophyll a synthase: B6K69_03450.
  Protochlorophyllide <=> Chlorophyllide. Chlorophyllide + Oxidized ferredoxin + 2 ADP + 2 Orthophosphate <=> Protochlorophyllide + Reduced ferredoxin + 2 ATP + 2 H2O (R06282, EC 1.3.7.7). Catalysed by light-independent protochlorophyllide reductase subunit L: B6K69_03495; light-independent protochlorophyllide reductase subunit N: B6K69_03480; light-independent protochlorophyllide reductase subunit B: B6K69_03485.
  Divinylprotochlorophyllide <=> Protochlorophyllide. Divinylprotochlorophyllide + NADPH + H+ <=> Protochlorophyllide + NADP+ (R06896, EC 1.3.1.75). Catalysed by divinyl chlorophyllide a 8-vinyl-reductase: B6K69_04755.
  Heme <=> Heme O. Heme + H2O + trans,trans-Farnesyl diphosphate <=> Heme O + Diphosphate (R07411, EC 2.5.1.141). Catalysed by heme o synthase: B6K69_05380.
  Heme O <=> Heme A. Heme O + H2O + 2 Acceptor <=> Heme A + 2 Reduced acceptor (R07412, EC 1.17.99.9). Catalysed by heme a synthase: B6K69_15660.
  Hydroxyproline <=> L-1-Pyrroline-3-hydroxy-5-carboxylate. Hydroxyproline + NAD+ <=> L-1-Pyrroline-3-hydroxy-5-carboxylate + NADH + H+ (R03291, EC 1.5.1.2). Catalysed by pyrroline-5-carboxylate reductase: B6K69_06725.
  Hydroxyproline <=> L-1-Pyrroline-3-hydroxy-5-carboxylate. Hydroxyproline + NADP+ <=> L-1-Pyrroline-3-hydroxy-5-carboxylate + NADPH + H+ (R03293, EC 1.5.1.2). Catalysed by pyrroline-5-carboxylate reductase: B6K69_06725.
  alpha-D-Ribose 1-phosphate <=> D-Ribose 5-phosphate (R01057, EC 5.4.2.2, 5.4.2.7). Catalysed by phosphoglucomutase: B6K69_01930; phosphopentomutase: B6K69_14855.
  UMP <=> UTP. UTP + H2O <=> UMP + Diphosphate (R00662, EC 3.6.1.9, 3.6.1.-). Catalysed by nucleoside triphosphate diphosphatase: B6K69_01780; nucleoside triphosphate pyrophosphatase: B6K69_10915, B6K69_15000.
  UMP <=> Uridine. UMP + H2O <=> Uridine + Orthophosphate (R00963, EC 3.1.3.5). Catalysed by 5'/3'-nucleotidase: B6K69_02830; 5'-nucleotidase / UDP-sugar diphosphatase: B6K69_07485.
  UMP <=> Uracil. UMP + Diphosphate <=> Uracil + 5-Phospho-alpha-D-ribose 1-diphosphate (R00966, EC 2.4.2.9). Catalysed by uracil phosphoribosyltransferase: B6K69_14865.
  Thiamin diphosphate <=> Thiamin monophosphate. Thiamin diphosphate + H2O <=> Thiamin monophosphate + Orthophosphate (R00615, EC 3.6.1.-). Catalysed by ribosome biogenesis GTPase / thiamine phosphate phosphatase: B6K69_11475.
  Thiamin diphosphate <=> Thiamin triphosphate. Thiamin diphosphate + ADP <=> Thiamin triphosphate + AMP (R11319, EC 2.7.4.3). Catalysed by adenylate kinase: B6K69_07120, B6K69_08185.
  Inositol 1-phosphate <=> myo-Inositol. Inositol 1-phosphate + H2O <=> myo-Inositol + Orthophosphate (R01185, EC 3.1.3.25). Catalysed by myo-inositol-1(or 4)-monophosphatase: B6K69_02815, B6K69_05670, B6K69_09845.
  myo-Inositol <=> 2,4,6/3,5-Pentahydroxycyclohexanone. myo-Inositol + NAD+ <=> 2,4,6/3,5-Pentahydroxycyclohexanone + NADH + H+ (R01183, EC 1.1.1.18). Catalysed by myo-inositol 2-dehydrogenase / D-chiro-inositol 1-dehydrogenase: B6K69_13110.
  2,4,6/3,5-Pentahydroxycyclohexanone <=> 3D-3,5/4-Trihydroxycyclohexane-1,2-dione. 2,4,6/3,5-Pentahydroxycyclohexanone <=> 3D-3,5/4-Trihydroxycyclohexane-1,2-dione + H2O (R02782, EC 4.2.1.44). Catalysed by inosose dehydratase: B6K69_00750.
  3D-3,5/4-Trihydroxycyclohexane-1,2-dione <=> 5-Deoxy-D-glucuronate. 3D-3,5/4-Trihydroxycyclohexane-1,2-dione + H2O <=> 5-Deoxy-D-glucuronate (R08603, EC 3.7.1.22). Catalysed by 3D-(3,5/4)-trihydroxycyclohexane-1,2-dione acylhydrolase (decyclizing): B6K69_00745.
  5-Deoxy-D-glucuronate <=> 2-Deoxy-5-keto-D-gluconic acid (R08503, EC 5.3.1.30). Catalysed by 5-deoxy-glucuronate isomerase: B6K69_00755.
  Menaquinone <=> Menaquinol. Menaquinone + H+ + NADH <=> Menaquinol + NAD+ (R02964, EC 1.6.5.2). Catalysed by NAD(P)H dehydrogenase (quinone): B6K69_06390; NAD(P)H dehydrogenase (quinone): B6K69_14980.
  2-Polyprenyl-6-methoxyphenol <=> 2-Polyprenyl-6-methoxy-1,4-benzoquinone. 2-Polyprenyl-6-methoxyphenol + Oxygen <=> 2-Polyprenyl-6-methoxy-1,4-benzoquinone + H2O (R08773, EC 1.14.13.-). Catalysed by 2-octaprenyl-6-methoxyphenol hydroxylase: B6K69_11435, B6K69_16795.
  2-Polyprenyl-6-methoxy-1,4-benzoquinone <=> 2-Polyprenyl-3-methyl-6-methoxy-1,4-benzoquinone. 2-Polyprenyl-6-methoxy-1,4-benzoquinone + S-Adenosyl-L-methionine <=> 2-Polyprenyl-3-methyl-6-methoxy-1,4-benzoquinone + S-Adenosyl-L-homocysteine (R08774). Catalysed by demethylmenaquinone methyltransferase / 2-methoxy-6-polyprenyl-1,4-benzoquinol methylase: B6K69_09985.
  Carboxynorspermidine <=> Norspermidine. Carboxynorspermidine <=> Norspermidine + CO2 (R09082, EC 4.1.1.96). Catalysed by carboxynorspermidine decarboxylase: B6K69_09380.
  meso-2,6-Diaminoheptanedioate <=> UDP-N-acetylmuramoyl-L-alanyl-gamma-D-glutamyl-meso-2,6-diaminopimelate. ATP + UDP-N-acetylmuramoyl-L-alanyl-D-glutamate + meso-2,6-Diaminoheptanedioate <=> ADP + Orthophosphate + UDP-N-acetylmuramoyl-L-alanyl-gamma-D-glutamyl-meso-2,6-diaminopimelate (R02788, EC 6.3.2.13). Catalysed by UDP-N-acetylmuramoyl-L-alanyl-D-glutamate--2,6-diaminopimelate ligase: B6K69_15640.
  UDP-N-acetylmuramoyl-L-alanyl-gamma-D-glutamyl-meso-2,6-diaminopimelate <=> UDP-N-acetylmuramoyl-L-alanyl-D-glutamyl-6-carboxy-L-lysyl-D-alanyl-D-alanine. ATP + UDP-N-acetylmuramoyl-L-alanyl-gamma-D-glutamyl-meso-2,6-diaminopimelate + D-Alanyl-D-alanine <=> ADP + Orthophosphate + UDP-N-acetylmuramoyl-L-alanyl-D-glutamyl-6-carboxy-L-lysyl-D-alanyl-D-alanine (R04617, EC 6.3.2.10). Catalysed by UDP-N-acetylmuramoyl-tripeptide--D-alanyl-D-alanine ligase: B6K69_15645.
  UDP-N-acetylmuramoyl-L-alanyl-D-glutamyl-6-carboxy-L-lysyl-D-alanyl-D-alanine <=> Undecaprenyl-diphospho-N-acetylmuramoyl-L-alanyl-D-glutamyl-meso-2,6-diaminopimeloyl-D-alanyl-D-alanine. UDP-N-acetylmuramoyl-L-alanyl-D-glutamyl-6-carboxy-L-lysyl-D-alanyl-D-alanine + di-trans,poly-cis-Undecaprenyl phosphate <=> UMP + Undecaprenyl-diphospho-N-acetylmuramoyl-L-alanyl-D-glutamyl-meso-2,6-diaminopimeloyl-D-alanyl-D-alanine (R05630, EC 2.7.8.13). Catalysed by phospho-N-acetylmuramoyl-pentapeptide-transferase: B6K69_15650.
  Undecaprenyl-diphospho-N-acetylmuramoyl-L-alanyl-D-glutamyl-meso-2,6-diaminopimeloyl-D-alanyl-D-alanine <=> Undecaprenyl-diphospho-N-acetylmuramoyl-(N-acetylglucosamine)-L-alanyl-D-glutamyl-meso-2,6-diaminopimeloyl-D-alanyl-D-alanine. Undecaprenyl-diphospho-N-acetylmuramoyl-L-alanyl-D-glutamyl-meso-2,6-diaminopimeloyl-D-alanyl-D-alanine + UDP-N-acetyl-alpha-D-glucosamine <=> Undecaprenyl-diphospho-N-acetylmuramoyl-(N-acetylglucosamine)-L-alanyl-D-glutamyl-meso-2,6-diaminopimeloyl-D-alanyl-D-alanine + UDP (R05032, EC 2.4.1.227). Catalysed by UDP-N-acetylglucosamine--N-acetylmuramyl-(pentapeptide) pyrophosphoryl-undecaprenol N-acetylglucosamine transferase: B6K69_04005.
  UDP-glucose <=> D-Glucose 1-phosphate. UDP-glucose + H2O <=> UMP + D-Glucose 1-phosphate (R00287, EC 3.6.1.9). Catalysed by nucleoside triphosphate diphosphatase: B6K69_01780.
  Sucrose <=> D-Glucose + D-Fructose. Sucrose + H2O <=> D-Fructose + D-Glucose (R00801, EC 3.2.1.20). Catalysed by alpha-glucosidase: B6K69_02405, B6K69_09055.
  Cellobiose <=> D-Glucose. Cellobiose + H2O <=> 2 D-Glucose (R00306, EC 3.2.1.21). Catalysed by beta-glucosidase: B6K69_02430.
  Cellodextrin <=> Cellobiose. Cellodextrin + (n-2) H2O <=> (n-2) D-Glucose + Cellobiose (R02887, EC 3.2.1.21). Catalysed by beta-glucosidase: B6K69_02430.
  beta-D-Glucoside <=> D-Glucose. beta-D-Glucoside + H2O <=> D-Glucose + ROH (R03527, EC 3.2.1.21). Catalysed by beta-glucosidase: B6K69_02430.
  D-Glucuronolactone <=> D-Glucarate. D-Glucuronolactone + NAD+ + 2 H2O <=> D-Glucarate + NADH + H+ (R02957, EC 1.2.1.3). Catalysed by aldehyde dehydrogenase (NAD+): B6K69_00150, B6K69_09005, B6K69_13225, B6K69_16785.
  L-Arabinonate <=> 2-Dehydro-3-deoxy-L-arabinonate. L-Arabinonate <=> 2-Dehydro-3-deoxy-L-arabinonate + H2O (R02522, EC 4.2.1.25). Catalysed by L-arabonate dehydrase: B6K69_06865.
  O-Succinyl-L-homoserine <=> L-Homocysteine. O-Succinyl-L-homoserine + Hydrogen sulfide <=> L-Homocysteine + Succinate (R01288, EC 2.5.1.-). Catalysed by O-succinylhomoserine sulfhydrylase: B6K69_15445.
  Indole-3-acetaldehyde <=> Indole-3-acetate. Indole-3-acetaldehyde + NAD+ + H2O <=> Indole-3-acetate + NADH + H+ (R02678, EC 1.2.1.3). Catalysed by aldehyde dehydrogenase (NAD+): B6K69_00150, B6K69_09005, B6K69_13225, B6K69_16785.
  (Indol-3-yl)acetamide <=> Indole-3-acetate. (Indol-3-yl)acetamide + H2O <=> Indole-3-acetate + Ammonia (R03096, EC 3.5.1.4). Catalysed by amidase: B6K69_05195, B6K69_05220.
  4-Hydroxybenzoyl-CoA <=> 4-Hydroxybenzoate. 4-Hydroxybenzoyl-CoA + H2O <=> 4-Hydroxybenzoate + CoA (R01301, EC 3.1.2.23). Catalysed by 4-hydroxybenzoyl-CoA thioesterase: B6K69_12470.
  L-Formylkynurenine <=> Formylanthranilate. L-Formylkynurenine + H2O <=> Formylanthranilate + L-Alanine (R03936, EC 3.7.1.3). Catalysed by kynureninase: B6K69_02955, B6K69_12475.
  Formylanthranilate <=> Anthranilate. Formylanthranilate + H2O <=> Formate + Anthranilate (R00988, EC 3.5.1.9). Catalysed by arylformamidase: B6K69_02910.
  Anthranilate <=> L-Kynurenine. L-Kynurenine + H2O <=> Anthranilate + L-Alanine (R00987, EC 3.7.1.3). Catalysed by kynureninase: B6K69_02955, B6K69_12475.
  3-Hydroxyanthranilate <=> Cinnavalininate. 2 3-Hydroxyanthranilate + 4 Oxygen <=> Cinnavalininate + 2 Superoxide + 2 Hydrogen peroxide + 2 H+ (R02670, EC 1.11.1.21). Catalysed by catalase-peroxidase: B6K69_16145.
  Nicotinate D-ribonucleotide <=> Nicotinate. Nicotinate D-ribonucleotide + Diphosphate + ADP + Orthophosphate <=> Nicotinate + 5-Phospho-alpha-D-ribose 1-diphosphate + ATP + H2O + H+ (R01724, EC 6.3.4.21). Catalysed by nicotinate phosphoribosyltransferase: B6K69_11345.
  Nicotinate <=> Nicotinamide. Nicotinamide + H2O <=> Nicotinate + Ammonia (R01268, EC 3.5.1.19). Catalysed by nicotinamidase/pyrazinamidase: B6K69_11340.
  Nicotinate D-ribonucleotide <=> Deamino-NAD+. Deamino-NAD+ + H2O <=> AMP + Nicotinate D-ribonucleotide (R03004, EC 3.6.1.22, 3.6.1.9). Catalysed by NAD+ diphosphatase: B6K69_08310; nucleoside triphosphate diphosphatase: B6K69_01780.
  Nicotinate D-ribonucleotide <=> Nicotinate D-ribonucleoside. Nicotinate D-ribonucleotide + H2O <=> Nicotinate D-ribonucleoside + Orthophosphate (R03346, EC 3.1.3.5). Catalysed by 5'/3'-nucleotidase: B6K69_02830; 5'-nucleotidase / UDP-sugar diphosphatase: B6K69_07485.
  Nicotinate D-ribonucleoside <=> Nicotinate. Nicotinate D-ribonucleoside + Orthophosphate <=> Nicotinate + alpha-D-Ribose 1-phosphate + H+ (R02295, EC 2.4.2.1). Catalysed by purine-nucleoside phosphorylase: B6K69_06965; purine-nucleoside phosphorylase: B6K69_07545.
  NAD+ <=> NADP+. ATP + NAD+ <=> ADP + NADP+ (R00104, EC 2.7.1.23). Catalysed by NAD+ kinase: B6K69_14820.
  NAD+ <=> NADP+. NADPH + NAD+ + H+ <=> NADP+ + NADH + H+ (R13176, EC 7.1.1.1). Catalysed by proton-translocating NAD(P)+ transhydrogenase subunit alpha: B6K69_02945; proton-translocating NAD(P)+ transhydrogenase subunit beta: pntB (B6K69_02940).
  dGDP <=> dGTP. dGTP + Pyruvate <=> dGDP + Phosphoenolpyruvate (R01858, EC 2.7.1.40). Catalysed by pyruvate kinase: B6K69_09790, B6K69_17120.
  dGDP <=> dGMP. ATP + dGMP <=> ADP + dGDP (R02090, EC 2.7.4.8). Catalysed by guanylate kinase: B6K69_00725.
  dCDP <=> dCMP. ATP + dCMP <=> ADP + dCDP (R01665, EC 2.7.4.25). Catalysed by CMP/dCMP kinase: B6K69_06515.
  Links Enzyme N6-(lipoyl)lysine + 4-Methyl-2-oxopentanoate and [Dihydrolipoyllysine-residue (2-methylpropanoyl)transferase] S-(3-methylbutanoyl)dihydrolipoyllysine. 4-Methyl-2-oxopentanoate + Enzyme N6-(lipoyl)lysine <=> [Dihydrolipoyllysine-residue (2-methylpropanoyl)transferase] S-(3-methylbutanoyl)dihydrolipoyllysine + CO2 (R01702, EC 1.2.4.4). Catalysed by 2-oxoisovalerate dehydrogenase E1 component: B6K69_10540, B6K69_17280.
  L-Alanine <=> Pyruvate. L-Alanine + NAD+ + H2O <=> Pyruvate + Ammonia + NADH + H+ (R00396, EC 1.4.1.1). Catalysed by alanine dehydrogenase: B6K69_11205.
  L-Alanine <=> D-Alanine (R00401, EC 5.1.1.1). Catalysed by alanine racemase: B6K69_03365.
  Formate <=> CO2. Formate + NAD+ <=> H+ + CO2 + NADH (R00519, EC 1.17.1.9). Catalysed by formate dehydrogenase major subunit: B6K69_11795; formate dehydrogenase iron-sulfur subunit: B6K69_11785; formate dehydrogenase subunit delta: B6K69_11805; formate dehydrogenase subunit gamma: B6K69_11780.
  4-Guanidinobutanamide <=> 4-Guanidinobutanoate. 4-Guanidinobutanamide + H2O <=> 4-Guanidinobutanoate + Ammonia (R03180, EC 3.5.1.4). Catalysed by amidase: B6K69_05195, B6K69_05220.
  4-Guanidinobutanoate <=> 4-Aminobutanoate. 4-Guanidinobutanoate + H2O <=> 4-Aminobutanoate + Urea (R01990, EC 3.5.3.7). Catalysed by guanidinobutyrase: B6K69_10155.
  D-Arginine <=> 5-Guanidino-2-oxopentanoate. D-Arginine + 2-Oxo acid <=> 5-Guanidino-2-oxopentanoate + D-Amino acid (R02924, EC 2.6.1.21). Catalysed by D-alanine transaminase: B6K69_09765.
  L-Arginine <=> 5-Guanidino-2-oxopentanoate. L-Arginine + Pyruvate <=> 5-Guanidino-2-oxopentanoate + L-Alanine (R08197, EC 2.6.1.84). Catalysed by arginine:pyruvate transaminase: B6K69_07060.
  Indole <=> L-Tryptophan. L-Serine + Indole <=> L-Tryptophan + H2O (R00674, EC 4.2.1.20). Catalysed by tryptophan synthase alpha chain: B6K69_13365; tryptophan synthase beta chain: B6K69_06510.
  Pyridoxal phosphate <=> Pyridoxamine phosphate. Pyridoxamine phosphate + H2O + Oxygen <=> Pyridoxal phosphate + Ammonia + Hydrogen peroxide (R00277, EC 1.4.3.5). Catalysed by pyridoxamine 5'-phosphate oxidase: B6K69_04670.
  D-Gluconic acid <=> 6-Phospho-D-gluconate. ATP + D-Gluconic acid <=> ADP + 6-Phospho-D-gluconate (R01737, EC 2.7.1.12). Catalysed by gluconokinase: B6K69_13695.
  O-Phospho-L-serine <=> L-Cysteine. O-Phospho-L-serine + Hydrogen sulfide <=> L-Cysteine + Orthophosphate (R07274, EC 2.5.1.47). Catalysed by cysteine synthase: B6K69_15300, B6K69_16985.
  Thymine <=> Thymidine. Thymidine + Orthophosphate <=> Thymine + 2-Deoxy-D-ribose 1-phosphate (R01570, EC 2.4.2.4). Catalysed by thymidine phosphorylase: B6K69_14850.
  Thymidine <=> dTMP. ATP + Thymidine <=> ADP + dTMP (R01567, EC 2.7.1.21). Catalysed by thymidine kinase: B6K69_14890.
  dTTP <=> dTMP. dTTP + H2O <=> dTMP + Diphosphate (R11323, EC 3.6.1.9, 3.6.1.-). Catalysed by nucleoside triphosphate diphosphatase: B6K69_01780; nucleoside triphosphate pyrophosphatase: B6K69_10915, B6K69_15000.
  Thymidine <=> dTMP. dTMP + H2O <=> Thymidine + Orthophosphate (R01569, EC 3.1.3.5, 3.1.3.89). Catalysed by 5'/3'-nucleotidase: B6K69_02830; 5'-nucleotidase: B6K69_10335; 5'-nucleotidase / UDP-sugar diphosphatase: B6K69_07485.
  3-Hydroxypimeloyl-CoA <=> 3-Oxopimeloyl-CoA. 3-Hydroxypimeloyl-CoA + NAD+ <=> 3-Oxopimeloyl-CoA + NADH + H+ (R05305, EC 1.1.1.35). Catalysed by 3-hydroxyacyl-CoA dehydrogenase / enoyl-CoA hydratase / 3-hydroxybutyryl-CoA epimerase: B6K69_06785; 3-hydroxyacyl-CoA dehydrogenase: B6K69_04105.
  Biotin <=> Biotinyl-5'-AMP. ATP + Biotin <=> Diphosphate + Biotinyl-5'-AMP (R01074, EC 6.3.4.15). Catalysed by BirA family transcriptional regulator, biotin operon repressor / biotin---[acetyl-CoA-carboxylase] ligase: B6K69_00520.
  Biotinyl-5'-AMP <=> Holo-[carboxylase]. Biotinyl-5'-AMP + Apo-[carboxylase] <=> AMP + Holo-[carboxylase] (R05145, EC 6.3.4.15). Catalysed by BirA family transcriptional regulator, biotin operon repressor / biotin---[acetyl-CoA-carboxylase] ligase: B6K69_00520.
  (S)-Ureidoglycine <=> (S)-Ureidoglycolate. (S)-Ureidoglycine + H2O <=> (S)-Ureidoglycolate + Ammonia (R05554, EC 3.5.3.26). Catalysed by (S)-ureidoglycine aminohydrolase: B6K69_13855.
  (S)-Ureidoglycolate <=> Urea. (S)-Ureidoglycolate <=> Glyoxylate + Urea (R00776, EC 4.3.2.3). Catalysed by ureidoglycolate lyase: B6K69_09305, B6K69_13850.
  Urea <=> HCO3-. Urea + 2 H2O <=> HCO3- + 2 Ammonia (R13420, EC 3.5.1.5). Catalysed by urease subunit alpha: B6K69_10510; urease subunit beta: B6K69_10505; urease subunit gamma: B6K69_10500.
  HCO3- <=> CO2. HCO3- + H+ <=> CO2 + H2O (R10092, EC 4.2.1.1). Catalysed by carbonic anhydrase: B6K69_11730; carbonic anhydrase: B6K69_00730.
  Maltose <=> D-Glucose. Maltose + H2O <=> 2 D-Glucose (R00028, EC 3.2.1.20). Catalysed by alpha-glucosidase: B6K69_02405, B6K69_09055.
  4a-Hydroxytetrahydrobiopterin <=> Dihydrobiopterin. 4a-Hydroxytetrahydrobiopterin <=> Dihydrobiopterin + H2O (R04734, EC 4.2.1.96). Catalysed by 4a-hydroxytetrahydrobiopterin dehydratase: B6K69_08575.
  L-Ornithine <=> L-Proline. L-Ornithine <=> L-Proline + Ammonia (R00671, EC 4.3.1.12). Catalysed by ornithine cyclodeaminase: B6K69_11065.
  Naringenin <=> Naringenin 7-O-beta-D-glucoside. Naringenin 7-O-beta-D-glucoside + H2O <=> Naringenin + beta-D-Glucose (R13081, EC 3.2.1.21). Catalysed by beta-glucosidase: B6K69_02430.
  1-Hydroxy-1,2-dihydrolycopene <=> 3,4-Dihydroanhydrorhodovibrin. 1-Hydroxy-1,2-dihydrolycopene + S-Adenosyl-L-methionine <=> 3,4-Dihydroanhydrorhodovibrin + S-Adenosyl-L-homocysteine (R07527, EC 2.1.1.210). Catalysed by demethylspheroidene O-methyltransferase: B6K69_00180.
  3,4-Dihydroanhydrorhodovibrin <=> 3',4'-Dihydrorhodovibrin. 3,4-Dihydroanhydrorhodovibrin + H2O <=> 3',4'-Dihydrorhodovibrin (R07528, EC 4.2.1.131). Catalysed by carotenoid 1,2-hydratase: B6K69_00165.
  3',4'-Dihydrorhodovibrin <=> 3,4,3',4'-Tetrahydrospirilloxanthin. 3',4'-Dihydrorhodovibrin + S-Adenosyl-L-methionine <=> 3,4,3',4'-Tetrahydrospirilloxanthin + S-Adenosyl-L-homocysteine (R07529, EC 2.1.1.210). Catalysed by demethylspheroidene O-methyltransferase: B6K69_00180.
  Spirilloxanthin <=> 2-Ketospirilloxanthin. Spirilloxanthin + 2 Oxygen + 4 Reduced ferredoxin + 4 H+ <=> 2-Ketospirilloxanthin + 3 H2O + 4 Oxidized ferredoxin (R07525, EC 1.14.15.9). Catalysed by spheroidene monooxygenase: B6K69_03415.
  2-Ketospirilloxanthin <=> 2,2'-Diketospirilloxanthin. 2-Ketospirilloxanthin + 2 Oxygen + 4 Reduced ferredoxin + 4 H+ <=> 2,2'-Diketospirilloxanthin + 3 H2O + 4 Oxidized ferredoxin (R07526, EC 1.14.15.9). Catalysed by spheroidene monooxygenase: B6K69_03415.
  (S)-4-Hydroxymandelonitrile <=> Dhurrin. Dhurrin + H2O <=> (S)-4-Hydroxymandelonitrile + beta-D-Glucose (R10035, EC 3.2.1.21). Catalysed by beta-glucosidase: B6K69_02430.
  Reduced FMN <=> Dimethylbenzimidazole. Reduced FMN + Oxygen <=> Dimethylbenzimidazole + D-Erythrose 4-phosphate + H2O (R09083, EC 1.13.11.79). Catalysed by 5,6-dimethylbenzimidazole synthase: B6K69_04465.
  Reduced FMN <=> Prenylated FMNH2. Dimethylallyl phosphate + Reduced FMN <=> Prenylated FMNH2 + Orthophosphate (R11225, EC 2.5.1.129). Catalysed by flavin prenyltransferase: B6K69_04810.
  S-(Hydroxymethyl)glutathione <=> S-Formylglutathione. S-(Hydroxymethyl)glutathione + NAD+ <=> S-Formylglutathione + NADH + H+ (R06983, EC 1.1.1.284). Catalysed by S-(hydroxymethyl)glutathione dehydrogenase / alcohol dehydrogenase: B6K69_11315.
  S-Formylglutathione <=> Formate. S-Formylglutathione + H2O <=> Formate + Glutathione (R00527, EC 3.1.2.12). Catalysed by S-formylglutathione hydrolase: B6K69_11610.
  N-Methyl-L-glutamate <=> Formaldehyde. N-Methyl-L-glutamate + Acceptor + H2O <=> L-Glutamate + Formaldehyde + Reduced acceptor (R00609, EC 1.5.99.5). Catalysed by methylglutamate dehydrogenase subunit A: B6K69_15200; methylglutamate dehydrogenase subunit B: B6K69_15205; methylglutamate dehydrogenase subunit C: B6K69_15210; methylglutamate dehydrogenase subunit D: B6K69_15215.
  Dimethylamine <=> Methylamine. Dimethylamine + H2O + Electron-transferring flavoprotein <=> Methylamine + Formaldehyde + Reduced electron-transferring flavoprotein (R01588, EC 1.5.8.1). Catalysed by dimethylamine/trimethylamine dehydrogenase: B6K69_00080.
  Trimethylamine <=> Dimethylamine. Trimethylamine + H2O + Electron-transferring flavoprotein <=> Dimethylamine + Formaldehyde + Reduced electron-transferring flavoprotein (R02511, EC 1.5.8.2). Catalysed by dimethylamine/trimethylamine dehydrogenase: B6K69_00080.
  Molybdoenzyme molybdenum cofactor <=> Guanylyl molybdenum cofactor. Molybdoenzyme molybdenum cofactor + GTP <=> Guanylyl molybdenum cofactor + Diphosphate (R11581, EC 2.7.7.77). Catalysed by molybdenum cofactor guanylyltransferase: B6K69_04745.
  Molybdoenzyme molybdenum cofactor <=> Cytidylyl molybdenum cofactor. Molybdoenzyme molybdenum cofactor + CTP <=> Cytidylyl molybdenum cofactor + Diphosphate (R11582, EC 2.7.7.76). Catalysed by molybdenum cofactor cytidylyltransferase: B6K69_00665, B6K69_03285.
  5-Oxoproline <=> L-Glutamate. ATP + 5-Oxoproline + 2 H2O <=> ADP + Orthophosphate + L-Glutamate (R00251, EC 3.5.2.9). Catalysed by 5-oxoprolinase (ATP-hydrolysing) subunit A: B6K69_10555.
  Propanoate <=> Propanoyl-CoA. ATP + Propanoate + CoA <=> AMP + Diphosphate + Propanoyl-CoA (R00925, EC 6.2.1.1, 6.2.1.17). Catalysed by acetyl-CoA synthetase: B6K69_07125; propionyl-CoA synthetase: prpE (B6K69_14830).
  Propanoate <=> Propanoyl-CoA. Acetyl-CoA + Propanoate <=> Acetate + Propanoyl-CoA (R00928, EC 2.8.3.1). Catalysed by propionate CoA-transferase: B6K69_13610.
  Propanoate <=> Propanoyl phosphate. ATP + Propanoate <=> ADP + Propanoyl phosphate (R01353, EC 2.7.2.1). Catalysed by acetate kinase: B6K69_03565.
  D-Tagatose 6-phosphate <=> D-Tagatose 1,6-bisphosphate. D-Tagatose 6-phosphate + ATP <=> D-Tagatose 1,6-bisphosphate + ADP (R03236, EC 2.7.1.11). Catalysed by 6-phosphofructokinase 2: B6K69_06395.
  D-Tagatose 6-phosphate <=> D-Tagatose 1,6-bisphosphate. CTP + D-Tagatose 6-phosphate <=> CDP + D-Tagatose 1,6-bisphosphate (R03237, EC 2.7.1.11). Catalysed by 6-phosphofructokinase 2: B6K69_06395.
  D-Tagatose 6-phosphate <=> D-Tagatose 1,6-bisphosphate. UTP + D-Tagatose 6-phosphate <=> UDP + D-Tagatose 1,6-bisphosphate (R03238, EC 2.7.1.11). Catalysed by 6-phosphofructokinase 2: B6K69_06395.
  D-Tagatose 6-phosphate <=> D-Tagatose 1,6-bisphosphate. ITP + D-Tagatose 6-phosphate <=> IDP + D-Tagatose 1,6-bisphosphate (R03239, EC 2.7.1.11). Catalysed by 6-phosphofructokinase 2: B6K69_06395.
  myo-Inositol 4-phosphate <=> myo-Inositol. myo-Inositol 4-phosphate + H2O <=> myo-Inositol + Orthophosphate (R01186, EC 3.1.3.25). Catalysed by myo-inositol-1(or 4)-monophosphatase: B6K69_02815, B6K69_05670, B6K69_09845.
  4-Aminobutyraldehyde <=> 4-Aminobutanoate. 4-Aminobutyraldehyde + NADP+ + H2O <=> 4-Aminobutanoate + NADPH + H+ (R01986, EC 1.2.1.3). Catalysed by aldehyde dehydrogenase (NAD+): B6K69_00150, B6K69_09005, B6K69_13225, B6K69_16785.
  4-Aminobutyraldehyde <=> 4-Aminobutanoate. 4-Aminobutyraldehyde + NAD+ + H2O <=> 4-Aminobutanoate + NADH + H+ (R02549, EC 1.2.1.19, 1.2.1.3). Catalysed by aldehyde dehydrogenase (NAD+): B6K69_00150, B6K69_09005, B6K69_13225, B6K69_16785; aminobutyraldehyde dehydrogenase: B6K69_16155.
  Putrescine <=> 4-Aminobutyraldehyde. Putrescine + Pyruvate <=> 4-Aminobutyraldehyde + L-Alanine (R08714, EC 2.6.1.113). Catalysed by putrescine---pyruvate transaminase: B6K69_16975.
  Carboxyspermidine <=> Spermidine. Carboxyspermidine <=> Spermidine + CO2 (R09081, EC 4.1.1.96). Catalysed by carboxynorspermidine decarboxylase: B6K69_09380.
  5-Hydroxy-N-formylkynurenine <=> 5-Hydroxykynurenine. 5-Hydroxy-N-formylkynurenine + H2O <=> 5-Hydroxykynurenine + Formate (R04911, EC 3.5.1.9). Catalysed by arylformamidase: B6K69_02910.
  3,4-Dihydroxymandelaldehyde <=> 3,4-Dihydroxyphenylethyleneglycol. 3,4-Dihydroxyphenylethyleneglycol + NAD+ <=> 3,4-Dihydroxymandelaldehyde + NADH + H+ (R04880, EC 1.1.1.1). Catalysed by S-(hydroxymethyl)glutathione dehydrogenase / alcohol dehydrogenase: B6K69_11315; alcohol dehydrogenase, propanol-preferring: B6K69_16350.
  Creatine <=> Sarcosine. Creatine + H2O <=> Sarcosine + Urea (R01566, EC 3.5.3.3). Catalysed by creatinase: B6K69_08745.
  N-Methylhydantoin <=> N-Carbamoylsarcosine. ATP + N-Methylhydantoin + 2 H2O <=> ADP + Orthophosphate + N-Carbamoylsarcosine (R03187, EC 3.5.2.14). Catalysed by N-methylhydantoinase A: B6K69_01595, B6K69_14685; N-methylhydantoinase B: B6K69_01600, B6K69_14690.
  L-Glutamate 5-semialdehyde <=> L-Glutamate. L-Glutamate 5-semialdehyde + NAD+ + H2O <=> L-Glutamate + NADH + H+ (R00245, EC 1.2.1.88). Catalysed by RHH-type transcriptional regulator, proline utilization regulon repressor / proline dehydrogenase / delta 1-pyrroline-5-carboxylate dehydrogenase: B6K69_05680.
  3'-Phosphoadenylyl sulfate <=> Adenylyl sulfate. 3'-Phosphoadenylyl sulfate + H2O <=> Adenylyl sulfate + Orthophosphate (R00508, EC 3.1.3.7). Catalysed by 3'(2'), 5'-bisphosphate nucleotidase: B6K69_10990.
  Galactitol <=> D-Tagatose. Galactitol + NAD+ <=> D-Tagatose + NADH + H+ (R02928, EC 1.1.1.16). Catalysed by galactitol 2-dehydrogenase / sorbitol dehydrogenase: B6K69_06750.
  D-Galactose <=> D-Galactono-1,4-lactone. D-Galactose + NAD+ <=> D-Galactono-1,4-lactone + NADH + H+ (R01094, EC 1.1.1.48). Catalysed by D-galactose 1-dehydrogenase: B6K69_06870; galactose dehydrogenase: B6K69_04595.
  D-Galactose <=> D-Galactono-1,4-lactone. D-Galactose + NADP+ <=> D-Galactono-1,4-lactone + NADPH + H+ (R01097, EC 1.1.1.120, 1.1.1.48). Catalysed by D-galactose 1-dehydrogenase: B6K69_06870; galactose dehydrogenase: B6K69_04595.
  sn-Glycerol 3-phosphate <=> Glycerone phosphate. sn-Glycerol 3-phosphate + NAD+ <=> Glycerone phosphate + NADH + H+ (R00842, EC 1.1.1.94). Catalysed by glycerol-3-phosphate dehydrogenase (NAD(P)+): B6K69_10375.
  sn-Glycerol 3-phosphate <=> Glycerone phosphate. sn-Glycerol 3-phosphate + NADP+ <=> Glycerone phosphate + NADPH + H+ (R00844, EC 1.1.1.94). Catalysed by glycerol-3-phosphate dehydrogenase (NAD(P)+): B6K69_10375.
  sn-Glycerol 3-phosphate <=> Glycerol. ATP + Glycerol <=> ADP + sn-Glycerol 3-phosphate (R00847, EC 2.7.1.30). Catalysed by glycerol kinase: B6K69_09165.
  sn-Glycerol 3-phosphate <=> Glycerone phosphate. sn-Glycerol 3-phosphate + FAD <=> Glycerone phosphate + FADH2 (R00848, EC 1.1.5.3). Catalysed by glycerol-3-phosphate dehydrogenase: B6K69_09125.
  sn-Glycerol 3-phosphate <=> 1-Acyl-sn-glycerol 3-phosphate. Acyl phosphate + sn-Glycerol 3-phosphate <=> 1-Acyl-sn-glycerol 3-phosphate + Orthophosphate (R12241, EC 2.3.1.275). Catalysed by acyl phosphate:glycerol-3-phosphate acyltransferase: B6K69_14075.
  1,2-Diacyl-sn-glycerol <=> Phosphatidate. ATP + 1,2-Diacyl-sn-glycerol <=> ADP + Phosphatidate (R02240, EC 2.7.1.107). Catalysed by diacylglycerol kinase (ATP): B6K69_06010, B6K69_06925.
  N-Acetyl-D-glucosamine 6-phosphate <=> D-Glucosamine 6-phosphate. N-Acetyl-D-glucosamine 6-phosphate + H2O <=> D-Glucosamine 6-phosphate + Acetate (R02059, EC 3.5.1.25). Catalysed by N-acetylglucosamine-6-phosphate deacetylase: B6K69_10205.
  N-Acetyl-D-glucosamine 6-phosphate <=> N-Acetylmuramic acid 6-phosphate. (R)-Lactate + N-Acetyl-D-glucosamine 6-phosphate <=> N-Acetylmuramic acid 6-phosphate + H2O (R08555, EC 4.2.1.126). Catalysed by N-acetylmuramic acid 6-phosphate etherase: B6K69_10185.
  CDP-diacylglycerol <=> Phosphatidylglycerophosphate. CDP-diacylglycerol + sn-Glycerol 3-phosphate <=> CMP + Phosphatidylglycerophosphate (R01801, EC 2.7.8.5). Catalysed by CDP-diacylglycerol---glycerol-3-phosphate 3-phosphatidyltransferase: B6K69_08765.
  Phosphatidylglycerophosphate <=> Phosphatidylglycerol. Phosphatidylglycerophosphate + H2O <=> Phosphatidylglycerol + Orthophosphate (R02029, EC 3.1.3.27). Catalysed by phosphatidylglycerophosphatase A: B6K69_02160.
  Cardiolipin <=> Phosphatidylglycerol. 2 Phosphatidylglycerol <=> Cardiolipin + Glycerol (R07390, EC 2.7.8.-). Catalysed by cardiolipin synthase A/B: B6K69_07030.
  D-Glucose 6-phosphate <=> D-Glucose. ATP + D-Glucose <=> ADP + D-Glucose 6-phosphate (R00299, EC 2.7.1.2). Catalysed by glucokinase: B6K69_02435.
  D-Glucose 6-phosphate <=> D-Fructose 6-phosphate (R00771, EC 5.3.1.9). Catalysed by glucose-6-phosphate isomerase: B6K69_02535.
  D-Ornithine <=> 5-Amino-2-oxopentanoic acid. D-Ornithine + 2-Oxo acid <=> 5-Amino-2-oxopentanoic acid + D-Amino acid (R02459, EC 2.6.1.21). Catalysed by D-alanine transaminase: B6K69_09765.
  Glutathione <=> Cys-Gly. Glutathione + H2O <=> Cys-Gly + L-Glutamate (R00494, EC 3.4.19.13). Catalysed by gamma-glutamyltranspeptidase / glutathione hydrolase: B6K69_11670.
  Cys-Gly <=> Glycine + L-Cysteine. Cys-Gly + H2O <=> L-Cysteine + Glycine (R00899, EC 3.4.11.1, 3.4.11.2). Catalysed by leucyl aminopeptidase: B6K69_01850, B6K69_11720, B6K69_12275; aminopeptidase N: B6K69_03885.
  Glutathione <=> (5-L-Glutamyl)-L-amino acid. Glutathione + L-Amino acid <=> Cys-Gly + (5-L-Glutamyl)-L-amino acid (R01262, EC 2.3.2.2). Catalysed by gamma-glutamyltranspeptidase / glutathione hydrolase: B6K69_11670.

This pathway is Metabolic pathways - Pseudogemmobacter blasticus.
KEGG pathway rbl01100
